One subsystem of iJDZ836_nc12v7 (ModelSEED/ModelSEEDDatabase), a genome-scale metabolic model of Neurospora crassa OR74A: 4 reactions and 3 genes.

1. 4-HYDROXYPHENYLPYRUVATE-DIOXYGENASE-RXN, EC 1.13.11.27
   4-hydroxyphenylpyruvate + oxygen → CO2 + homogentisate  (cytosol)
   Genes: NCU01830

2. HOMOGENTISATE-12-DIOXYGENASE-RXN, EC 1.13.11.5
   homogentisate + oxygen → 4-maleyl-acetoacetate + H+  (cytosol)
   Genes: NCU05499

3. MALEYLACETOACETATE-ISOMERASE-RXN, EC 5.2.1.2
   4-maleyl-acetoacetate → 4-fumaryl-acetoacetate  (cytosol)

4. FUMARYLACETOACETASE-RXN, EC 3.7.1.2
   4-fumaryl-acetoacetate + H2O → fumarate + acetoacetate + H+  (cytosol)
   Genes: NCU05537

Subsystem: L-tyrosine degradation I